Path2Models BMID000000140518: genome-scale metabolic model of Escherichia coli O8 (strain IAI1)
Generated automatically from KEGG and MetaCyc with the SuBliMinaL Toolbox for the Path2Models project (PMID 24180668). The file also holds 2236 placeholder transport steps without genes, one for each metabolite, which are not listed.

The model has 2379 reactions, 4405 metabolites and 2144 genes. Metabolites by compartment: intracellular 2186, extracellular 2186, biomass 33.
The model assigns no subsystems; reactions are grouped by the KEGG pathway of their KEGG reaction, so a group may be only a fragment of its pathway. Arrows are two-way because the pipeline did not curate directions.

Subsystems (reactions, genes):
- Reactions with no subsystem: 967, 747
- Purine metabolism: 111, 156
- Pyrimidine metabolism: 88, 111
- Arginine and proline metabolism: 58, 87
- Amino sugar and nucleotide sugar metabolism: 47, 84
- Glycolysis / Gluconeogenesis: 46, 102
- Pyruvate metabolism: 44, 96
- Fatty acid biosynthesis: 44, 13
- Glyoxylate and dicarboxylate metabolism: 39, 83
- Cysteine and methionine metabolism: 38, 49
- Glycine, serine and threonine metabolism: 36, 67
- Starch and sucrose metabolism: 35, 50
- Galactose metabolism: 35, 52
- Phenylalanine metabolism: 35, 64
- Porphyrin and chlorophyll metabolism: 35, 41
- Fatty acid degradation: 34, 25
- Phenylalanine, tyrosine and tryptophan biosynthesis: 33, 42
- Fructose and mannose metabolism: 32, 71
- Alanine, aspartate and glutamate metabolism: 32, 67
- Methane metabolism: 31, 86
- Pentose phosphate pathway: 31, 62
- Carbon fixation pathways in prokaryotes: 30, 85
- Glycerophospholipid metabolism: 30, 49
- Ubiquinone and other terpenoid-quinone biosynthesis: 29, 36
- Folate biosynthesis: 29, 31
- Nicotinate and nicotinamide metabolism: 29, 33
- Butanoate metabolism: 28, 65
- Pentose and glucuronate interconversions: 27, 45
- Citrate cycle (TCA cycle): 25, 52
- Fatty acid elongation: 25, 16
- One carbon pool by folate: 25, 24
- Valine, leucine and isoleucine biosynthesis: 24, 32
- Tyrosine metabolism: 23, 29
- Aminoacyl-tRNA biosynthesis: 23, 54
- Glutathione metabolism: 22, 31
- Pantothenate and CoA biosynthesis: 22, 47
- Nitrogen metabolism: 22, 47
- Propanoate metabolism: 21, 37
- Lipopolysaccharide biosynthesis: 21, 31
- Carbon fixation in photosynthetic organisms: 20, 46
- Valine, leucine and isoleucine degradation: 20, 22
- Biotin metabolism: 19, 20
- Vitamin B6 metabolism: 18, 17
- Terpenoid backbone biosynthesis: 17, 25
- Sulfur metabolism: 16, 26
- Lysine biosynthesis: 16, 26
- Ascorbate and aldarate metabolism: 15, 34
- Peptidoglycan biosynthesis: 14, 25
- Selenocompound metabolism: 14, 27
- Thiamine metabolism: 14, 16
- Glycerolipid metabolism: 13, 26
- Riboflavin metabolism: 13, 18
- Tryptophan metabolism: 12, 16
- Benzoate degradation: 12, 26
- Cyanoamino acid metabolism: 12, 15
- alpha-Linolenic acid metabolism: 12, 13
- Biosynthesis of unsaturated fatty acids: 11, 14
- Histidine metabolism: 11, 17
- beta-Alanine metabolism: 10, 19
- Dioxin degradation: 9, 15
- Lysine degradation: 8, 15
- Taurine and hypotaurine metabolism: 8, 18
- D-Glutamine and D-glutamate metabolism: 7, 21
- Tropane, piperidine and pyridine alkaloid biosynthesis: 7, 11
- Xylene degradation: 7, 13
- Chlorocyclohexane and chlorobenzene degradation: 7, 3
- Inositol phosphate metabolism: 6, 6
- Aminobenzoate degradation: 6, 11
- Phosphonate and phosphinate metabolism: 6, 9
- Streptomycin biosynthesis: 6, 8
- Lipoic acid metabolism: 6, 4
- Steroid degradation: 6, 2
- C5-Branched dibasic acid metabolism: 5, 17
- Toluene degradation: 5, 5
- Phenylpropanoid biosynthesis: 5, 2
- Geraniol degradation: 4, 5
- Styrene degradation: 4, 4
- Ether lipid metabolism: 4, 1
- Arachidonic acid metabolism: 4, 4
- Chloroalkane and chloroalkene degradation: 4, 5
- Nitrotoluene degradation: 4, 7
- Synthesis and degradation of ketone bodies: 3, 6
- Biosynthesis of siderophore group nonribosomal peptides: 3, 8
- Glucosinolate biosynthesis: 3, 4
- Isoquinoline alkaloid biosynthesis: 3, 5
- Butirosin and neomycin biosynthesis: 3, 5
- Sphingolipid metabolism: 3, 2
- Retinol metabolism: 3, 3
- Penicillin and cephalosporin biosynthesis: 2, 4
- Novobiocin biosynthesis: 2, 6
- Caprolactam degradation: 2, 8
- Fluorobenzoate degradation: 2, 2
- D-Alanine metabolism: 2, 8
- Polyketide sugar unit biosynthesis: 2, 4
- Naphthalene degradation: 2, 4
- Ethylbenzene degradation: 2, 3
- Limonene and pinene degradation: 2, 3
- Benzoxazinoid biosynthesis: 1, 3
- Biosynthesis of vancomycin group antibiotics: 1, 2
- Tetracycline biosynthesis: 1, 4
- Aflatoxin biosynthesis: 1, 4
- Biosynthesis of type II polyketide products: 1, 2
- Linoleic acid metabolism: 1, 1
- Zeatin biosynthesis: 1, 1
- Glycosaminoglycan degradation: 1, 1
- Biosynthesis of ansamycins: 1, 2
- Bisphenol degradation: 1, 1
- D-Arginine and D-ornithine metabolism: 1, 0
- Primary bile acid biosynthesis: 1, 0
- Sesquiterpenoid and triterpenoid biosynthesis: 1, 0
- Insect hormone biosynthesis: 1, 0

Biomass reaction BIOMASS_REACTION: glycine + L-tyrosine zwitterion + L-aspartate(1-) + L-lysinium(1+) + L-threonine zwitterion + L-isoleucine zwitterion + L-leucine zwitterion + L-valine zwitterion + L-argininium(1+) + L-asparagine zwitterion + glutamate(1-) + L-glutamine zwitterion + L-proline + L-histidine zwitterion + L-alanine zwitterion + L-serine + L-cysteine zwitterion + L-methionine zwitterion + L-phenylalanine + L-tryptophan zwitterion + AMP + GMP(3-) + CMP + UMP(2-) + dAMP + dGMP(2-) + dCMP(2-) + dTMP + glycogen + ATP => ADP + phosphate + biomass